One subsystem of SNB_19_Zielinski_2017_core (PhysiCelldFBA/dfba_sbml_models), a genome-scale metabolic model of Homo sapiens: 5 reactions and 56 genes.
The model file names no subsystems; reactions are grouped by the subsystem or pathway that their identifiers have in BiGG, VMH, KEGG or MetaCyc, so a group may be only a fragment of its pathway.

- H+ + Nicotinamide adenine dinucleotide phosphate - reduced + Oxidized thioredoxin → Nicotinamide adenine dinucleotide phosphate + Reduced thioredoxin in the cytosol. thioredoxin reductase (NADPH) (EC 1.6.4.5, 1.8.1.9), encoded by TXNRD1 or TXNRD1 or TXNRD1 or TXNRD1.
- 5 H+ [mitochondrion] + Nicotinamide adenine dinucleotide - reduced [mitochondrion] + Ubiquinone-10 [mitochondrion] → Nicotinamide adenine dinucleotide [mitochondrion] + Ubiquinol-10 [mitochondrion] + 4 H+ [t]. NADH2 u10m, encoded by (NDUFA12 and NDUFA13 and MT-ND1 and MT-ND2 and MT-ND3 and MT-ND4 and MT-ND4L and MT-ND5 and MT-ND6 and NDUFA1 and NDUFA10 and NDUFA11 and NDUFA2 and NDUFA3 and COXFA4 and NDUFA5 and NDUFA6 and NDUFA7 and NDUFA8 and NDUFA9 and NDUFAB1 and NDUFB1 and NDUFB10 and NDUFB2 and NDUFB3 and NDUFB4 and NDUFB5 and NDUFB6 and NDUFB7 and NDUFB8 and NDUFB9 and NDUFC1 and NDUFC2 and NDUFS1 and NDUFS2 and NDUFS3 and NDUFS4 and NDUFS5 and NDUFS6 and NDUFS7 and NDUFS8 and NDUFV1 and NDUFV2 and NDUFV3 and TUSC3) or (NDUFA12 and NDUFA13 and MT-ND1 and MT-ND2 and MT-ND3 and MT-ND4 and MT-ND4L and MT-ND5 and MT-ND6 and NDUFA1 and NDUFA10 and NDUFA11 and NDUFA2 and NDUFA3 and COXFA4 and NDUFA5 and NDUFA6 and NDUFA7 and NDUFA8 and NDUFA9 and NDUFAB1 and NDUFB1 and NDUFB10 and NDUFB2 and NDUFB3 and NDUFB4 and NDUFB5 and NDUFB6 and NDUFB7 and NDUFB8 and NDUFB9 and NDUFC1 and NDUFC2 and NDUFS1 and NDUFS2 and NDUFS3 and NDUFS4 and NDUFS5 and NDUFS6 and NDUFS7 and NDUFS8 and NDUFV1 and NDUFV2 and NDUFV3 and TUSC3) or (NDUFA12 and NDUFA13 and MT-ND1 and MT-ND2 and MT-ND3 and MT-ND4 and MT-ND4L and MT-ND5 and MT-ND6 and NDUFA1 and NDUFA10 and NDUFA11 and NDUFA2 and NDUFA3 and COXFA4 and NDUFA5 and NDUFA6 and NDUFA7 and NDUFA8 and NDUFA9 and NDUFAB1 and NDUFB1 and NDUFB10 and NDUFB2 and NDUFB3 and NDUFB4 and NDUFB5 and NDUFB6 and NDUFB7 and NDUFB8 and NDUFB9 and NDUFC1 and NDUFC2 and NDUFS1 and NDUFS2 and NDUFS3 and NDUFS4 and NDUFS5 and NDUFS6 and NDUFS7 and NDUFS8 and NDUFV1 and NDUFV2 and NDUFV3 and TUSC3) or (NDUFA12 and NDUFA13 and MT-ND1 and MT-ND2 and MT-ND3 and MT-ND4 and MT-ND4L and MT-ND5 and MT-ND6 and NDUFA1 and NDUFA10 and NDUFA11 and NDUFA2 and NDUFA3 and COXFA4 and NDUFA5 and NDUFA6 and NDUFA7 and NDUFA8 and NDUFA9 and NDUFAB1 and NDUFB1 and NDUFB10 and NDUFB2 and NDUFB3 and NDUFB4 and NDUFB5 and NDUFB6 and NDUFB7 and NDUFB8 and NDUFB9 and NDUFC1 and NDUFC2 and NDUFS1 and NDUFS2 and NDUFS3 and NDUFS4 and NDUFS5 and NDUFS6 and NDUFS7 and NDUFS8 and NDUFV1 and NDUFV2 and NDUFV3 and TUSC3) or (NDUFA12 and NDUFA13 and MT-ND1 and MT-ND2 and MT-ND3 and MT-ND4 and MT-ND4L and MT-ND5 and MT-ND6 and NDUFA1 and NDUFA10 and NDUFA11 and NDUFA2 and NDUFA3 and COXFA4 and NDUFA5 and NDUFA6 and NDUFA7 and NDUFA8 and NDUFA9 and NDUFAB1 and NDUFB1 and NDUFB10 and NDUFB2 and NDUFB3 and NDUFB4 and NDUFB5 and NDUFB6 and NDUFB7 and NDUFB8 and NDUFB9 and NDUFC1 and NDUFC2 and NDUFS1 and NDUFS2 and NDUFS3 and NDUFS4 and NDUFS5 and NDUFS6 and NDUFS7 and NDUFS8 and NDUFV1 and NDUFV2 and NDUFV3 and TUSC3) or (NDUFA12 and NDUFA13 and MT-ND1 and MT-ND2 and MT-ND3 and MT-ND4 and MT-ND4L and MT-ND5 and MT-ND6 and NDUFA1 and NDUFA10 and NDUFA11 and NDUFA2 and NDUFA3 and COXFA4 and NDUFA5 and NDUFA6 and NDUFA7 and NDUFA8 and NDUFA9 and NDUFAB1 and NDUFB1 and NDUFB10 and NDUFB2 and NDUFB3 and NDUFB4 and NDUFB5 and NDUFB6 and NDUFB7 and NDUFB8 and NDUFB9 and NDUFC1 and NDUFC2 and NDUFS1 and NDUFS2 and NDUFS3 and NDUFS4 and NDUFS5 and NDUFS6 and NDUFS7 and NDUFS8 and NDUFV1 and NDUFV2 and NDUFV3 and TUSC3) or (NDUFA12 and NDUFA13 and MT-ND1 and MT-ND2 and MT-ND3 and MT-ND4 and MT-ND4L and MT-ND5 and MT-ND6 and NDUFA1 and NDUFA10 and NDUFA11 and NDUFA2 and NDUFA3 and COXFA4 and NDUFA5 and NDUFA6 and NDUFA7 and NDUFA8 and NDUFA9 and NDUFAB1 and NDUFB1 and NDUFB10 and NDUFB2 and NDUFB3 and NDUFB4 and NDUFB5 and NDUFB6 and NDUFB7 and NDUFB8 and NDUFB9 and NDUFC1 and NDUFC2 and NDUFS1 and NDUFS2 and NDUFS3 and NDUFS4 and NDUFS5 and NDUFS6 and NDUFS7 and NDUFS8 and NDUFV1 and NDUFV2 and NDUFV3 and TUSC3) or (NDUFA12 and NDUFA13 and MT-ND1 and MT-ND2 and MT-ND3 and MT-ND4 and MT-ND4L and MT-ND5 and MT-ND6 and NDUFA1 and NDUFA10 and NDUFA11 and NDUFA2 and NDUFA3 and COXFA4 and NDUFA5 and NDUFA6 and NDUFA7 and NDUFA8 and NDUFA9 and NDUFAB1 and NDUFB1 and NDUFB10 and NDUFB2 and NDUFB3 and NDUFB4 and NDUFB5 and NDUFB6 and NDUFB7 and NDUFB8 and NDUFB9 and NDUFC1 and NDUFC2 and NDUFS1 and NDUFS2 and NDUFS3 and NDUFS4 and NDUFS5 and NDUFS6 and NDUFS7 and NDUFS8 and NDUFV1 and NDUFV2 and NDUFV3 and TUSC3).
- ADP [mitochondrion] + Phosphate [mitochondrion] + 4 H+ [t] → ATP [mitochondrion] + 3 H+ [mitochondrion] + H2O [mitochondrion]. ATP synthase (four protons for one ATP) (EC 3.6.3.14), no gene assigned.
- 2 Ferricytochrome c [mitochondrion] + 2 H+ [mitochondrion] + Ubiquinol-10 [mitochondrion] → 2 Ferrocytochrome C [mitochondrion] + Ubiquinone-10 [mitochondrion] + 4 H+ [t]. CYOR u10m, encoded by (CYC1 and MT-CYB and UQCR10 and UQCRQ and UQCR11 and UQCRB and UQCRC1 and UQCRC2 and UQCRFS1 and UQCRH) or (CYC1 and MT-CYB and UQCR10 and UQCRQ and UQCR11 and UQCRB and UQCRC1 and UQCRC2 and UQCRFS1 and UQCRH).
- 4 Ferrocytochrome C [mitochondrion] + 8 H+ [mitochondrion] + O2 [mitochondrion] → 4 Ferricytochrome c [mitochondrion] + 2 H2O [mitochondrion] + 4 H+ [t]. Cytochromecoxidase,mitochondrialComplexIV (EC 1.9.3.1), encoded by (UQCRC1 and UQCRH and MT-CYB and UQCR11 and UQCR10 and UQCRC2 and CYC1 and UQCRFS1 and UQCRQ and UQCRB) or (UQCRC1 and UQCRH and UQCR10 and UQCR11 and MT-CYB and UQCRC2 and UQCRFS1 and CYC1 and UQCRQ and UQCRB).

Subsystem: Oxidative Phosphorylation